One subsystem of AGORA2 Escherichia coli P0299438 7, a genome-scale metabolic model of Escherichia coli P0299438 7, version 2.01: 15 reactions and 16 genes.

1. 3-Hydroxyphenylacetate,NADH:oxygen oxidoreductase (3-hydroxylating), EC 1.14.13.3
   3-Hydroxyphenylacetate + H+ + NADH + O2 -> (3,4-dihydroxyphenyl)acetate + H2O + NAD+  (cytosol)
   Genes: ECP02994387_RS00330

2. 3,4-dihydroxyphenylacetate 2,3-dioxygenase, EC 1.13.11.15
   (3,4-dihydroxyphenyl)acetate + O2 -> 5-Carboxymethyl-2-hydroxymuconate semialdehyde + H+  (cytosol)
   Genes: ECP02994387_RS00300

3. 4 carboxy 2 hydroxymuconate 6 semialdehyde dehydrogenase, EC 1.1.1.312
   5-Carboxymethyl-2-hydroxymuconate semialdehyde + H2O + NAD+ -> 5-Carboxymethyl-2-hydroxymuconate + 2 H+ + NADH  (cytosol)
   Genes: ECP02994387_RS00295

4. 5 carboxymethyl 2 hydroxymuconate delta isomerase, EC 5.3.3.10
   5-Carboxymethyl-2-hydroxymuconate <-> 5-Carboxy-2-oxohept-3-enedioate  (cytosol)
   Genes: ECP02994387_RS00305

5. 5 carboxy 2 oxohept 3 enedioate decarboxylation, EC 4.1.1.68
   5-Carboxy-2-oxohept-3-enedioate + H+ -> 2-Hydroxyhepta-2-4-dienedioate + CO2  (cytosol)
   Genes: ECP02994387_RS00290

6. 2-hydroxyhepta-2,4-diene-1,7-dioate isomerase, EC 4.1.1.68
   2-Hydroxyhepta-2-4-dienedioate <-> 2-Oxohept-3-ene-1,7-dioate  (cytosol)
   Genes: ECP02994387_RS00290

7. 2-oxo-hept-3-ene-1,7-dioate hydratase, EC 4.2.1.-
   2-Oxohept-3-ene-1,7-dioate + H2O -> 2,4-Dihydroxyhept-2-enedioate  (cytosol)
   Genes: ECP02994387_RS00310

8. 2,4-dihydroxyhept-2-ene-1,7-dioic acid aldolase, EC 4.1.2.52
   2,4-Dihydroxyhept-2-enedioate -> Pyruvate + Succinic semialdehyde  (cytosol)
   Genes: ECP02994387_RS00315

9. 4-hydroxyphenylacetate,nadh[c]:oxygen oxidoreductase (3-hydroxylating), EC 1.14.13.3
   4-hydroxyphenylacetate + H+ + NADH + O2 -> (3,4-dihydroxyphenyl)acetate + H2O + NAD+  (cytosol)
   Genes: ECP02994387_RS00330

10. Arogenate dehydrogenase (NAD+), EC 1.3.1.43
   L-Arogenate + NAD+ <-> CO2 + NADH + L-tyrosine  (cytosol)
   Genes: 1116042.3.3038_10_23.peg

11. 2-iminoacetate synthase
   S-Adenosyl-L-methionine + NADPH + L-tyrosine <-> 5-Deoxyadenosine + H+ + Iminoglycine + L-methionine + NADP+ + p-Cresol  (cytosol)
   Genes: 1116042.3.4621.peg

12. Tyrosine Transaminase, EC 2.6.1.1, 2.6.1.5, 2.6.1.57, 2.6.1.9
   2-Oxoglutarate + L-tyrosine <-> 3-(4-hydroxyphenyl)pyruvate + L-glutamate  (cytosol)
   Genes: 1116042.3.1083_21.peg or 1116042.3.1207_21.peg or 1116042.3.2309_20.peg or 1116042.3.4741_16.peg or 1116042.3.5016_21.peg

13. prephenate dehydrogenase, EC 1.3.1.12
   NAD+ + Prephenate -> 3-(4-hydroxyphenyl)pyruvate + CO2 + NADH  (cytosol)
   Genes: 1116042.3.3038_10_23.peg

14. PrephenateNADP+ oxidoreductase(decarboxylating), EC 1.3.1.13
   NADP+ + Prephenate -> 3-(4-hydroxyphenyl)pyruvate + CO2 + NADPH  (cytosol)
   Genes: ECP02994387_RS09475

15. Tyramine:Oxygen Oxidoreductase (Deaminating) (Flavin-Containing) (Cytosol), EC 1.4.3.21, 1.4.3.4, 1.4.9.2, 1.4.99.4
   H2O + O2 + Tyramine -> (4-hydroxyphenyl)acetaldehyde + Hydrogen peroxide + Ammonium  (cytosol)
   Genes: ECP02994387_RS16280

Subsystem: Tyrosine metabolism